130 (SBRG/bigg_models): Transport
Organism: an organism or community that the file does not name
16 reactions and 15 genes.

1. Octadecenoate transport via proton symport (OCDCEAt2pp)
   H+ [periplasm] + octadecenoate (n-C18:1) [periplasm] => H+ [cytosol] + octadecenoate (n-C18:1) [cytosol]
   Genes: EcDH1_1311

2. GLYBt6pp
   Glycine betaine [periplasm] + H+ [periplasm] <=> Glycine betaine [cytosol] + H+ [cytosol]
   Genes: EcDH1_3881

3. Hexadecanoate transport via proton symport (HDCAt2pp)
   Hexadecanoate (n-C16:0) [periplasm] + H+ [periplasm] => Hexadecanoate (n-C16:0) [cytosol] + H+ [cytosol]
   Genes: EcDH1_1313

4. 1-deoxy-d-xyluose transport (DXYLUDtex)
   1-deoxy-D-xylulose [extracellular] <=> 1-deoxy-D-xylulose [periplasm]
   Genes: EcDH1_3366 or EcDH1_2269 or EcDH1_1443

5. Chitobiose transport via PTS (CHITOBpts)
   Chitobiose [periplasm] + Phosphoenolpyruvate [cytosol] => chitobiose-6-phosphate [cytosol] + Pyruvate [cytosol]
   Genes: EcDH1_1906 and EcDH1_1904 and EcDH1_1905 and EcDH1_1246 and EcDH1_1245 Closed in the default model.

6. Nicotinamide riboside transport (RNAMtpp)
   N-Ribosylnicotinamide [periplasm] => N-Ribosylnicotinamide [cytosol]
   Genes: EcDH1_2891

7. Octadecanoate transport via proton symport (OCDCAt2pp)
   octadecanoate (n-C18:0) [periplasm] + H+ [periplasm] => octadecanoate (n-C18:0) [cytosol] + H+ [cytosol]
   Genes: EcDH1_1311

8. L-gulonate transport (GULNLtex)
   L-gulonate [extracellular] <=> L-gulonate [periplasm]
   Genes: EcDH1_3366 or EcDH1_2269 or EcDH1_1443

9. Tetradecanoate transport via proton symport (TTDCAt2pp)
   tetradecanoate (n-C14:0) [periplasm] + H+ [periplasm] => tetradecanoate (n-C14:0) [cytosol] + H+ [cytosol]
   Genes: EcDH1_1310

10. Dodecanoate transport via proton symport (DDCAt2pp)
   Dodecanoate (n-C12:0) [periplasm] + H+ [periplasm] => H+ [cytosol] + Dodecanoate (n-C12:0) [cytosol]
   Genes: EcDH1_1310

11. Myo-inositol transport (INOSTtpp)
   H+ [periplasm] + myo-Inositol [periplasm] => H+ [cytosol] + myo-Inositol [cytosol]

12. INSTt2r
   myo-Inositol [extracellular] + H+ [extracellular] <=> H+ [cytosol] + myo-Inositol [cytosol]

13. Tricarballylate transport into periplasm (TCBt2ex)
   tricarballylate [extracellular] => tricarballylate [periplasm]

14. L-leucine transport in via sodium symport (LEUt4rpp)
   Sodium [periplasm] + L-Leucine [periplasm] <=> L-Leucine [cytosol] + Sodium [cytosol]
   Genes: EcDH1_3208

15. 4-hydroxy-L-threonine transport (4HTHRtex)
   4-Hydroxy-L-threonine [extracellular] <=> 4-Hydroxy-L-threonine [periplasm]
   Genes: EcDH1_3366 or EcDH1_2269 or EcDH1_1443

16. Indole transport via proton symport, irreversible (periplasm) (INDOLEt2pp)
   Indole [cytosol] + H+ [cytosol] => H+ [periplasm] + Indole [periplasm]
   Genes: EcDH1_3147